# Glycerolipid metabolism - Bifidobacterium longum DJO10A
KEGG pathway blj00561
Organism: Bifidobacterium longum DJO10A (Prokaryotes > Bacteria > Actinomycetota > Bifidobacterium)
Derived from the reference map by orthology, which does not show that the pathway is active here.
Class: Metabolism > Lipid metabolism

## Reactions
1-Acyl-sn-glycerol 3-phosphate => Phosphatidate. Phosphatidate + CoA <=> 1-Acyl-sn-glycerol 3-phosphate + Acyl-CoA (R02241, EC 2.3.1.51). Catalysed by 1-acyl-sn-glycerol-3-phosphate acyltransferase: plsC1 (BLD_0293).
sn-Glycerol 3-phosphate => Glycerol. sn-Glycerol 3-phosphate + H2O <=> Glycerol + Orthophosphate (R00841, EC 3.1.3.21). Catalysed by glycerol-1-phosphatase: nagD (BLD_0800).
1,2-Diacyl-sn-glycerol => 3-D-Glucosyl-1,2-diacylglycerol. UDP-glucose + 1,2-Diacyl-sn-glycerol <=> UDP + 3-D-Glucosyl-1,2-diacylglycerol (R02689, EC 2.4.1.336). Catalysed by 1,2-diacylglycerol 3-beta-glucosyltransferase: BLD_1842.
Digalactosyl-diacylglycerol => 1,2-Diacyl-3-beta-D-galactosyl-sn-glycerol. Digalactosyl-diacylglycerol + H2O <=> 1,2-Diacyl-3-beta-D-galactosyl-sn-glycerol + D-Galactose (R04470, EC 3.2.1.22). Catalysed by alpha-galactosidase: galA1 (BLD_1483).
1,2-Diacyl-sn-glycerol => 1,2-Diacyl-3-alpha-D-glucosyl-sn-glycerol. UDP-glucose + 1,2-Diacyl-sn-glycerol <=> UDP + 1,2-Diacyl-3-alpha-D-glucosyl-sn-glycerol (R10850, EC 2.4.1.337). Catalysed by 1,2-diacylglycerol 3-alpha-glucosyltransferase: rfaG2 (BLD_0858).
D-Glyceraldehyde <=> D-Glycerate. D-Glyceraldehyde + NAD+ + H2O <=> D-Glycerate + NADH + H+ (R01752, EC 1.2.1.3). Catalysed by aldehyde dehydrogenase (NAD+): putA1 (BLD_0881).
D-Glycerate => 2-Phospho-D-glycerate. D-Glycerate + ATP <=> 2-Phospho-D-glycerate + ADP (R08572, EC 2.7.1.165). Catalysed by glycerate 2-kinase: BLD_0579.
